pso_input (HerbertYao/algal-pcFBA): Exchange (part 4 of 6)
Organism: Chlamydomonas reinhardtii
5420 reactions.

1249. EX_protein_Cre05.g239800.t1.1
   → protein_Cre05.g239800.t1.1 + 0.0644076 proteinWC

1250. EX_protein_Cre05.g239800.t2.1
   → protein_Cre05.g239800.t2.1 + 0.0980189 proteinWC

1251. EX_protein_Cre05.g239900.t1.1
   → protein_Cre05.g239900.t1.1 + 0.0786474 proteinWC

1252. EX_protein_Cre06.g293800.t1.1
   → protein_Cre06.g293800.t1.1 + 0.0767893 proteinWC

1253. EX_protein_Cre07.g328500.t1.1
   → protein_Cre07.g328500.t1.1 + 0.0775468 proteinWC

1254. EX_protein_Cre10.g430200.t1.2
   → protein_Cre10.g430200.t1.2 + 0.075589 proteinWC

1255. EX_protein_Cre10.g430200.t2.1
   → protein_Cre10.g430200.t2.1 + 0.0644076 proteinWC

1256. EX_protein_Cre10.g431800.t1.2
   → protein_Cre10.g431800.t1.2 + 0.0700771 proteinWC

1257. EX_protein_Cre10.g432600.t1.1
   → protein_Cre10.g432600.t1.1 + 0.201419 proteinWC

1258. EX_protein_Cre16.g671350.t1.2
   → protein_Cre16.g671350.t1.2 + 0.0724657 proteinWC

1259. EX_protein_Cre16.g671400.t1.2
   → protein_Cre16.g671400.t1.2 + 0.0724267 proteinWC

1260. EX_protein_Cre04.g217929.t1.1
   → protein_Cre04.g217929.t1.1 + 0.0638883 proteinWC

1261. EX_protein_Cre16.g693202.t1.1
   → protein_Cre16.g693202.t1.1 + 0.0685543 proteinWC

1262. EX_protein_Cre03.g180300.t1.2
   → protein_Cre03.g180300.t1.2 + 0.0765584 proteinWC

1263. EX_protein_Cre07.g343433.t1.1
   → protein_Cre07.g343433.t1.1 + 0.0246428 proteinWC

1264. EX_protein_Cre07.g343700.t1.2
   → protein_Cre07.g343700.t1.2 + 0.0475265 proteinWC

1265. EX_protein_Cre03.g193850.t1.2
   → protein_Cre03.g193850.t1.2 + 0.0342996 proteinWC

1266. EX_protein_Cre17.g703700.t1.1
   → protein_Cre17.g703700.t1.1 + 0.0444458 proteinWC

1267. EX_protein_Cre12.g537200.t1.2
   → protein_Cre12.g537200.t1.2 + 0.117247 proteinWC

1268. EX_protein_Cre12.g514750.t1.2
   → protein_Cre12.g514750.t1.2 + 0.05126 proteinWC

1269. EX_protein_Cre03.g149100.t1.2
   → protein_Cre03.g149100.t1.2 + 0.0544953 proteinWC

1270. EX_protein_Cre17.g728800.t1.2
   → protein_Cre17.g728800.t1.2 + 0.0410554 proteinWC

1271. EX_protein_Cre02.g143250.t1.2
   → protein_Cre02.g143250.t1.2 + 0.0368155 proteinWC

1272. EX_protein_Cre06.g258700.t1.1
   → protein_Cre06.g258700.t1.1 + 0.102811 proteinWC

1273. EX_protein_Cre12.g483950.t1.2
   → protein_Cre12.g483950.t1.2 + 0.0351139 proteinWC

1274. EX_protein_Cre03.g194850.t1.2
   → protein_Cre03.g194850.t1.2 + 0.0365761 proteinWC

1275. EX_protein_Cre02.g145800.t1.2
   → protein_Cre02.g145800.t1.2 + 0.0380893 proteinWC

1276. EX_protein_Cre10.g423250.t1.2
   → protein_Cre10.g423250.t1.2 + 0.0363458 proteinWC

1277. EX_protein_Cre01.g042750.t1.2
   → protein_Cre01.g042750.t1.2 + 0.0890855 proteinWC

1278. EX_protein_Cre01.g020223.t1.1
   → protein_Cre01.g020223.t1.1 + 0.0829081 proteinWC

1279. EX_protein_Cre06.g254400.t1.1
   → protein_Cre06.g254400.t1.1 + 0.0634463 proteinWC

1280. EX_protein_Cre04.g214500.t1.1
   → protein_Cre04.g214500.t1.1 + 0.049251 proteinWC

1281. EX_protein_Cre06.g264200.t1.2
   → protein_Cre06.g264200.t1.2 + 0.0322589 proteinWC

1282. EX_protein_Cre14.g619133.t1.1
   → protein_Cre14.g619133.t1.1 + 0.0688321 proteinWC

1283. EX_protein_Cre01.g020350.t1.2
   → protein_Cre01.g020350.t1.2 + 0.021645 proteinWC

1284. EX_protein_Cre02.g141400.t1.2
   → protein_Cre02.g141400.t1.2 + 0.0674902 proteinWC

1285. EX_protein_Cre17.g738250.t1.1
   → protein_Cre17.g738250.t1.1 + 0.0379579 proteinWC

1286. EX_protein_Cre13.g565650.t1.2
   → protein_Cre13.g565650.t1.2 + 0.0434476 proteinWC

1287. EX_protein_Cre05.g240850.t1.2
   → protein_Cre05.g240850.t1.2 + 0.0704015 proteinWC

1288. EX_protein_Cre08.g365600.t1.2
   → protein_Cre08.g365600.t1.2 + 0.118048 proteinWC

1289. EX_protein_Cre04.g214150.t1.1
   → protein_Cre04.g214150.t1.1 + 0.0368657 proteinWC

1290. EX_protein_Cre06.g255350.t1.2
   → protein_Cre06.g255350.t1.2 + 0.028563 proteinWC

1291. EX_protein_Cre01.g040050.t1.1
   → protein_Cre01.g040050.t1.1 + 0.0445597 proteinWC

1292. EX_protein_Cre13.g582201.t1.1
   → protein_Cre13.g582201.t1.1 + 0.0323427 proteinWC

1293. EX_protein_Cre02.g106200.t1.2
   → protein_Cre02.g106200.t1.2 + 0.034239 proteinWC

1294. EX_protein_Cre08.g363600.t1.2
   → protein_Cre08.g363600.t1.2 + 0.0407408 proteinWC

1295. EX_protein_Cre09.g415900.t1.2
   → protein_Cre09.g415900.t1.2 + 0.0362883 proteinWC

1296. EX_protein_Cre14.g622700.t1.2
   → protein_Cre14.g622700.t1.2 + 0.0305854 proteinWC

1297. EX_protein_Cre15.g643385.t1.1
   → protein_Cre15.g643385.t1.1 + 0.0248774 proteinWC

1298. EX_protein_Cre07.g339554.t1.2
   → protein_Cre07.g339554.t1.2 + 0.0701296 proteinWC

1299. EX_protein_Cre17.g713350.t1.2
   → protein_Cre17.g713350.t1.2 + 0.0572399 proteinWC

1300. EX_protein_Cre06.g286250.t1.2
   → protein_Cre06.g286250.t1.2 + 0.0320608 proteinWC

1301. EX_protein_Cre10.g456400.t1.1
   → protein_Cre10.g456400.t1.1 + 0.0767417 proteinWC

1302. EX_protein_Cre10.g456400.t2.1
   → protein_Cre10.g456400.t2.1 + 0.0644076 proteinWC

1303. EX_protein_Cre06.g264450.t1.2
   → protein_Cre06.g264450.t1.2 + 0.052539 proteinWC

1304. EX_protein_Cre03.g206800.t1.1
   → protein_Cre03.g206800.t1.1 + 0.0567252 proteinWC

1305. EX_protein_Cre13.g572200.t1.2
   → protein_Cre13.g572200.t1.2 + 0.0564345 proteinWC

1306. EX_protein_Cre14.g617150.t1.1
   → protein_Cre14.g617150.t1.1 + 0.0675094 proteinWC

1307. EX_protein_Cre02.g112000.t1.1
   → protein_Cre02.g112000.t1.1 + 0.0513263 proteinWC

1308. EX_protein_Cre01.g041050.t1.1
   → protein_Cre01.g041050.t1.1 + 0.0644076 proteinWC

1309. EX_protein_Cre01.g041050.t2.1
   → protein_Cre01.g041050.t2.1 + 0.0717985 proteinWC

1310. EX_protein_Cre07.g329050.t1.2
   → protein_Cre07.g329050.t1.2 + 0.0625157 proteinWC

1311. EX_protein_Cre12.g549300.t1.2
   → protein_Cre12.g549300.t1.2 + 0.031513 proteinWC

1312. EX_protein_Cre17.g711250.t1.2
   → protein_Cre17.g711250.t1.2 + 0.029549 proteinWC

1313. EX_protein_Cre06.g311000.t1.1
   → protein_Cre06.g311000.t1.1 + 0.0967587 proteinWC

1314. EX_protein_Cre14.g615900.t1.1
   → protein_Cre14.g615900.t1.1 + 0.0799094 proteinWC

1315. EX_protein_Cre13.g564650.t1.1
   → protein_Cre13.g564650.t1.1 + 0.110135 proteinWC

1316. EX_protein_Cre09.g395288.t1.1
   → protein_Cre09.g395288.t1.1 + 0.0635571 proteinWC

1317. EX_protein_Cre16.g671250.t1.2
   → protein_Cre16.g671250.t1.2 + 0.0777412 proteinWC

1318. EX_protein_Cre16.g665100.t1.1
   → protein_Cre16.g665100.t1.1 + 0.282329 proteinWC

1319. EX_protein_Cre02.g111050.t1.1
   → protein_Cre02.g111050.t1.1 + 0.0515482 proteinWC

1320. EX_protein_Cre03.g159254.t1.2
   → protein_Cre03.g159254.t1.2 + 0.0554418 proteinWC

1321. EX_protein_Cre03.g159254.t2.1
   → protein_Cre03.g159254.t2.1 + 0.0644076 proteinWC

1322. EX_protein_Cre06.g293051.t1.1
   → protein_Cre06.g293051.t1.1 + 0.0849608 proteinWC

1323. EX_protein_Cre07.g355650.t1.1
   → protein_Cre07.g355650.t1.1 + 0.0704711 proteinWC

1324. EX_protein_Cre09.g400750.t1.2
   → protein_Cre09.g400750.t1.2 + 0.0629942 proteinWC

1325. EX_protein_Cre12.g531000.t1.2
   → protein_Cre12.g531000.t1.2 + 0.0504206 proteinWC

1326. EX_protein_Cre12.g531000.t2.1
   → protein_Cre12.g531000.t2.1 + 0.0644076 proteinWC

1327. EX_protein_Cre13.g569850.t1.2
   → protein_Cre13.g569850.t1.2 + 0.0527025 proteinWC

1328. EX_protein_Cre14.g629920.t1.1
   → protein_Cre14.g629920.t1.1 + 0.0511526 proteinWC

1329. EX_protein_Cre02.g110800.t1.1
   → protein_Cre02.g110800.t1.1 + 0.200868 proteinWC

1330. EX_protein_Cre09.g396000.t1.2
   → protein_Cre09.g396000.t1.2 + 0.0613073 proteinWC

1331. EX_protein_Cre09.g410800.t1.2
   → protein_Cre09.g410800.t1.2 + 0.055751 proteinWC

1332. EX_protein_Cre06.g260100.t1.2
   → protein_Cre06.g260100.t1.2 + 0.039649 proteinWC

1333. EX_protein_Cre02.g095076.t1.1
   → protein_Cre02.g095076.t1.1 + 0.0660665 proteinWC

1334. EX_protein_Cre01.g032050.t1.2
   → protein_Cre01.g032050.t1.2 + 0.0373133 proteinWC

1335. EX_protein_Cre06.g257000.t1.2
   → protein_Cre06.g257000.t1.2 + 0.0500062 proteinWC

1336. EX_protein_Cre07.g348600.t1.1
   → protein_Cre07.g348600.t1.1 + 0.0436806 proteinWC

1337. EX_protein_Cre04.g226150.t1.1
   → protein_Cre04.g226150.t1.1 + 0.0651607 proteinWC

1338. EX_protein_Cre12.g507950.t1.1
   → protein_Cre12.g507950.t1.1 + 0.0505317 proteinWC

1339. EX_protein_Cre08.g358526.t1.1
   → protein_Cre08.g358526.t1.1 + 0.0622674 proteinWC

1340. EX_protein_Cre17.g697950.t1.1
   → protein_Cre17.g697950.t1.1 + 0.0865915 proteinWC

1341. EX_protein_Cre01.g066187.t1.1
   → protein_Cre01.g066187.t1.1 + 0.049227 proteinWC

1342. EX_protein_Cre07.g355100.t1.2
   → protein_Cre07.g355100.t1.2 + 0.0657925 proteinWC

1343. EX_protein_Cre07.g355150.t1.1
   → protein_Cre07.g355150.t1.1 + 0.0442414 proteinWC

1344. EX_protein_Cre12.g530350.t1.1
   → protein_Cre12.g530350.t1.1 + 0.047654 proteinWC

1345. EX_protein_Cre13.g573950.t1.1
   → protein_Cre13.g573950.t1.1 + 0.0418013 proteinWC

1346. EX_protein_Cre06.g309000.t1.2
   → protein_Cre06.g309000.t1.2 + 0.0347352 proteinWC

1347. EX_protein_Cre12.g541250.t1.2
   → protein_Cre12.g541250.t1.2 + 0.0342563 proteinWC

1348. EX_protein_Cre06.g292350.t1.2
   → protein_Cre06.g292350.t1.2 + 0.0541827 proteinWC

1349. EX_protein_Cre12.g503000.t1.2
   → protein_Cre12.g503000.t1.2 + 0.0545105 proteinWC

1350. EX_protein_Cre06.g260450.t1.2
   → protein_Cre06.g260450.t1.2 + 0.058376 proteinWC

1351. EX_protein_Cre17.g713200.t1.1
   → protein_Cre17.g713200.t1.1 + 0.0536774 proteinWC

1352. EX_protein_Cre03.g162000.t1.2
   → protein_Cre03.g162000.t1.2 + 0.0379496 proteinWC

1353. EX_protein_Cre06.g263850.t1.1
   → protein_Cre06.g263850.t1.1 + 0.0434203 proteinWC

1354. EX_protein_Cre08.g379350.t1.1
   → protein_Cre08.g379350.t1.1 + 0.0421855 proteinWC

1355. EX_protein_Cre08.g382350.t1.2
   → protein_Cre08.g382350.t1.2 + 0.0460909 proteinWC

1356. EX_protein_Cre02.g144650.t1.2
   → protein_Cre02.g144650.t1.2 + 0.0667135 proteinWC

1357. EX_protein_Cre02.g144700.t1.2
   → protein_Cre02.g144700.t1.2 + 0.0669981 proteinWC

1358. EX_protein_Cre02.g144750.t1.1
   → protein_Cre02.g144750.t1.1 + 0.0690767 proteinWC

1359. EX_protein_Cre12.g489400.t1.2
   → protein_Cre12.g489400.t1.2 + 0.0853666 proteinWC

1360. EX_protein_Cre12.g491600.t1.1
   → protein_Cre12.g491600.t1.1 + 0.17155 proteinWC

1361. EX_protein_Cre06.g273750.t1.1
   → protein_Cre06.g273750.t1.1 + 0.0481154 proteinWC

1362. EX_protein_Cre06.g305900.t1.1
   → protein_Cre06.g305900.t1.1 + 0.0427772 proteinWC

1363. EX_protein_Cre10.g433200.t1.2
   → protein_Cre10.g433200.t1.2 + 0.0685971 proteinWC

1364. EX_protein_Cre10.g442600.t1.2
   → protein_Cre10.g442600.t1.2 + 0.0644076 proteinWC

1365. EX_protein_Cre10.g442600.t2.1
   → protein_Cre10.g442600.t2.1 + 0.066974 proteinWC

1366. EX_protein_Cre10.g442800.t1.1
   → protein_Cre10.g442800.t1.1 + 0.0705132 proteinWC

1367. EX_protein_Cre11.g467754.t1.1
   → protein_Cre11.g467754.t1.1 + 0.0318871 proteinWC

1368. EX_protein_Cre18.g748997.t1.1
   → protein_Cre18.g748997.t1.1 + 0.0336498 proteinWC

1369. EX_protein_Cre01.g007737.t1.1
   → protein_Cre01.g007737.t1.1 + 0.0611805 proteinWC

1370. EX_protein_Cre02.g075050.t1.2
   → protein_Cre02.g075050.t1.2 + 0.0625295 proteinWC

1371. EX_protein_Cre16.g686750.t1.2
   → protein_Cre16.g686750.t1.2 + 0.0633495 proteinWC

1372. EX_protein_Cre16.g686800.t1.2
   → protein_Cre16.g686800.t1.2 + 0.0635907 proteinWC

1373. EX_protein_Cre16.g686850.t1.2
   → protein_Cre16.g686850.t1.2 + 0.0618927 proteinWC

1374. EX_protein_Cre03.g160400.t1.2
   → protein_Cre03.g160400.t1.2 + 0.0715246 proteinWC

1375. EX_protein_Cre10.g445000.t1.2
   → protein_Cre10.g445000.t1.2 + 0.0644076 proteinWC

1376. EX_protein_Cre10.g445050.t1.2
   → protein_Cre10.g445050.t1.2 + 0.0943165 proteinWC

1377. EX_protein_Cre12.g502600.t1.2
   → protein_Cre12.g502600.t1.2 + 0.0947706 proteinWC

1378. EX_protein_Cre17.g723350.t1.2
   → protein_Cre17.g723350.t1.2 + 0.0831762 proteinWC

1379. EX_protein_Cre10.g433250.t1.2
   → protein_Cre10.g433250.t1.2 + 0.0685971 proteinWC

1380. EX_protein_Cre08.g360200.t1.2
   → protein_Cre08.g360200.t1.2 + 0.0721539 proteinWC

1381. EX_protein_Cre08.g360250.t1.2
   → protein_Cre08.g360250.t1.2 + 0.0764643 proteinWC

1382. EX_protein_Cre17.g703800.t1.1
   → protein_Cre17.g703800.t1.1 + 0.0718757 proteinWC

1383. EX_protein_Cre17.g716800.t1.2
   → protein_Cre17.g716800.t1.2 + 0.119252 proteinWC

1384. EX_protein_Cre03.g172250.t1.1
   → protein_Cre03.g172250.t1.1 + 0.10875 proteinWC

1385. EX_protein_Cre16.g681238.t1.1
   → protein_Cre16.g681238.t1.1 + 0.0682239 proteinWC

1386. EX_protein_Cre03.g192050.t1.1
   → protein_Cre03.g192050.t1.1 + 0.0571682 proteinWC

1387. EX_protein_Cre02.g098350.t1.1
   → protein_Cre02.g098350.t1.1 + 0.0830193 proteinWC

1388. EX_protein_Cre01.g012050.t1.2
   → protein_Cre01.g012050.t1.2 + 0.0428961 proteinWC

1389. EX_protein_Cre04.g217915.t1.1
   → protein_Cre04.g217915.t1.1 + 0.0587543 proteinWC

1390. EX_protein_Cre07.g335600.t1.2
   → protein_Cre07.g335600.t1.2 + 0.0440239 proteinWC

1391. EX_protein_Cre03.g164600.t1.2
   → protein_Cre03.g164600.t1.2 + 0.117804 proteinWC

1392. EX_protein_Cre03.g165050.t1.2
   → protein_Cre03.g165050.t1.2 + 0.124487 proteinWC

1393. EX_protein_Cre10.g459200.t1.2
   → protein_Cre10.g459200.t1.2 + 0.117199 proteinWC

1394. EX_protein_Cre12.g536000.t1.2
   → protein_Cre12.g536000.t1.2 + 0.155491 proteinWC

1395. EX_protein_Cre12.g536050.t1.2
   → protein_Cre12.g536050.t1.2 + 0.177035 proteinWC

1396. EX_protein_Cre16.g656500.t1.1
   → protein_Cre16.g656500.t1.1 + 0.0644076 proteinWC

1397. EX_protein_Cre16.g656500.t2.1
   → protein_Cre16.g656500.t2.1 + 0.137497 proteinWC

1398. EX_protein_Cre03.g168550.t1.1
   → protein_Cre03.g168550.t1.1 + 0.0485379 proteinWC

1399. EX_protein_Cre15.g637761.t1.2
   → protein_Cre15.g637761.t1.2 + 0.0644076 proteinWC

1400. EX_protein_Cre15.g637761.t2.1
   → protein_Cre15.g637761.t2.1 + 0.0644076 proteinWC

1401. EX_protein_Cre15.g637761.t3.1
   → protein_Cre15.g637761.t3.1 + 0.0820703 proteinWC

1402. EX_protein_Cre18.g748947.t1.1
   → protein_Cre18.g748947.t1.1 + 0.0369191 proteinWC

1403. EX_protein_Cre16.g690319.t1.1
   → protein_Cre16.g690319.t1.1 + 0.0525605 proteinWC

1404. EX_protein_Cre16.g672650.t1.2
   → protein_Cre16.g672650.t1.2 + 0.0291872 proteinWC

1405. EX_protein_Cre09.g389356.t1.1
   → protein_Cre09.g389356.t1.1 + 0.061533 proteinWC

1406. EX_protein_Cre03.g200543.t1.1
   → protein_Cre03.g200543.t1.1 + 0.0423324 proteinWC

1407. EX_protein_Cre17.g747797.t1.1
   → protein_Cre17.g747797.t1.1 + 0.0355442 proteinWC

1408. EX_protein_Cre17.g747797.t2.1
   → protein_Cre17.g747797.t2.1 + 0.0644076 proteinWC

1409. EX_protein_Cre03.g172300.t1.2
   → protein_Cre03.g172300.t1.2 + 0.0374139 proteinWC

1410. EX_protein_Cre07.g325740.t1.1
   → protein_Cre07.g325740.t1.1 + 0.0701465 proteinWC

1411. EX_protein_Cre07.g325741.t1.1
   → protein_Cre07.g325741.t1.1 + 0.0700612 proteinWC

1412. EX_protein_Cre16.g676757.t1.1
   → protein_Cre16.g676757.t1.1 + 0.139253 proteinWC

1413. EX_protein_Cre16.g676757.t2.1
   → protein_Cre16.g676757.t2.1 + 0.0644076 proteinWC

1414. EX_protein_Cre06.g273200.t1.1
   → protein_Cre06.g273200.t1.1 + 0.0622459 proteinWC

1415. EX_protein_Cre06.g260200.t1.2
   → protein_Cre06.g260200.t1.2 + 0.0339081 proteinWC

1416. EX_protein_Cre06.g307300.t1.1
   → protein_Cre06.g307300.t1.1 + 0.0487284 proteinWC

1417. EX_protein_Cre09.g386650.t1.2
   → protein_Cre09.g386650.t1.2 + 0.0335046 proteinWC

1418. EX_protein_Cre09.g386650.t2.1
   → protein_Cre09.g386650.t2.1 + 0.0644076 proteinWC

1419. EX_protein_Cre09.g394800.t1.1
   → protein_Cre09.g394800.t1.1 + 0.0492277 proteinWC

1420. EX_protein_Cre14.g616900.t1.2
   → protein_Cre14.g616900.t1.2 + 0.0303239 proteinWC

1421. EX_protein_Cre16.g673000.t1.2
   → protein_Cre16.g673000.t1.2 + 0.0631567 proteinWC

1422. EX_protein_Cre17.g710200.t1.1
   → protein_Cre17.g710200.t1.1 + 0.0644076 proteinWC

1423. EX_protein_Cre17.g710200.t2.1
   → protein_Cre17.g710200.t2.1 + 0.0528259 proteinWC

1424. EX_protein_Cre17.g713700.t1.1
   → protein_Cre17.g713700.t1.1 + 0.0659396 proteinWC

1425. EX_protein_Cre17.g700100.t1.1
   → protein_Cre17.g700100.t1.1 + 0.0121241 proteinWC

1426. EX_protein_Cre17.g732802.t1.1
   → protein_Cre17.g732802.t1.1 + 0.0501945 proteinWC

1427. EX_protein_Cre02.g091200.t1.1
   → protein_Cre02.g091200.t1.1 + 0.0547063 proteinWC

1428. EX_protein_Cre09.g398993.t1.1
   → protein_Cre09.g398993.t1.1 + 0.0473498 proteinWC

1429. EX_protein_Cre09.g399030.t1.1
   → protein_Cre09.g399030.t1.1 + 0.04717 proteinWC

1430. EX_protein_Cre11.g467690.t1.1
   → protein_Cre11.g467690.t1.1 + 0.0327339 proteinWC

1431. EX_protein_Cre08.g360100.t1.2
   → protein_Cre08.g360100.t1.2 + 0.0541974 proteinWC

1432. EX_protein_Cre01.g004500.t1.2
   → protein_Cre01.g004500.t1.2 + 0.0527657 proteinWC

1433. EX_protein_Cre06.g252650.t1.2
   → protein_Cre06.g252650.t1.2 + 0.0233715 proteinWC

1434. EX_protein_Cre16.g651650.t1.1
   → protein_Cre16.g651650.t1.1 + 0.0262582 proteinWC

1435. EX_protein_Cre16.g651750.t1.2
   → protein_Cre16.g651750.t1.2 + 0.129899 proteinWC

1436. EX_protein_Cre07.g325400.t1.2
   → protein_Cre07.g325400.t1.2 + 0.042782 proteinWC

1437. EX_protein_Cre06.g293582.t1.1
   → protein_Cre06.g293582.t1.1 + 0.0524186 proteinWC

1438. EX_protein_Cre13.g578451.t1.1
   → protein_Cre13.g578451.t1.1 + 0.105264 proteinWC

1439. EX_protein_Cre07.g350500.t1.2
   → protein_Cre07.g350500.t1.2 + 0.107559 proteinWC

1440. EX_protein_Cre12.g537100.t1.2
   → protein_Cre12.g537100.t1.2 + 0.141416 proteinWC

1441. EX_protein_Cre16.g689871.t1.1
   → protein_Cre16.g689871.t1.1 + 0.115056 proteinWC

1442. EX_protein_Cre14.g630859.t1.1
   → protein_Cre14.g630859.t1.1 + 0.0407369 proteinWC

1443. EX_protein_Cre16.g684550.t1.1
   → protein_Cre16.g684550.t1.1 + 0.018583 proteinWC

1444. EX_protein_Cre04.g228350.t1.1
   → protein_Cre04.g228350.t1.1 + 0.0617972 proteinWC

1445. EX_protein_Cre12.g485550.t1.2
   → protein_Cre12.g485550.t1.2 + 0.0369209 proteinWC

1446. EX_protein_Cre03.g181200.t1.2
   → protein_Cre03.g181200.t1.2 + 0.063764 proteinWC

1447. EX_protein_Cre06.g278098.t1.1
   → protein_Cre06.g278098.t1.1 + 0.0821323 proteinWC

1448. EX_protein_Cre16.g678850.t1.1
   → protein_Cre16.g678850.t1.1 + 0.0727523 proteinWC

1449. EX_protein_Cre06.g311050.t1.2
   → protein_Cre06.g311050.t1.2 + 0.0394104 proteinWC

1450. EX_protein_Cre12.g539900.t1.1
   → protein_Cre12.g539900.t1.1 + 0.0591787 proteinWC

1451. EX_protein_Cre02.g081400.t1.2
   → protein_Cre02.g081400.t1.2 + 0.0617398 proteinWC

1452. EX_protein_Cre11.g467622.t1.1
   → protein_Cre11.g467622.t1.1 + 0.0368748 proteinWC

1453. EX_protein_Cre02.g095100.t1.1
   → protein_Cre02.g095100.t1.1 + 0.0161728 proteinWC

1454. EX_protein_Cre08.g378200.t1.2
   → protein_Cre08.g378200.t1.2 + 0.0541609 proteinWC

1455. EX_protein_Cre06.g271400.t1.1
   → protein_Cre06.g271400.t1.1 + 0.0364046 proteinWC

1456. EX_protein_Cre10.g438100.t1.2
   → protein_Cre10.g438100.t1.2 + 0.0330755 proteinWC

1457. EX_protein_Cre03.g173800.t1.2
   → protein_Cre03.g173800.t1.2 + 0.0489254 proteinWC

1458. EX_protein_Cre03.g173800.t2.1
   → protein_Cre03.g173800.t2.1 + 0.0644076 proteinWC

1459. EX_protein_Cre03.g167051.t1.2
   → protein_Cre03.g167051.t1.2 + 0.0283487 proteinWC

1460. EX_protein_Cre15.g643550.t1.2
   → protein_Cre15.g643550.t1.2 + 0.031521 proteinWC

1461. EX_protein_Cre09.g394750.t1.2
   → protein_Cre09.g394750.t1.2 + 0.0482669 proteinWC

1462. EX_protein_Cre02.g083950.t1.1
   → protein_Cre02.g083950.t1.1 + 0.0333431 proteinWC

1463. EX_protein_Cre09.g391208.t1.1
   → protein_Cre09.g391208.t1.1 + 0.0144099 proteinWC

1464. EX_protein_Cre16.g659950.t1.1
   → protein_Cre16.g659950.t1.1 + 0.0719786 proteinWC

1465. EX_protein_Cre12.g520600.t1.2
   → protein_Cre12.g520600.t1.2 + 0.0190582 proteinWC

1466. EX_protein_Cre03.g195650.t1.2
   → protein_Cre03.g195650.t1.2 + 0.018697 proteinWC

1467. EX_protein_Cre12.g493950.t1.2
   → protein_Cre12.g493950.t1.2 + 0.0185119 proteinWC

1468. EX_protein_Cre06.g264300.t1.2
   → protein_Cre06.g264300.t1.2 + 0.0157775 proteinWC

1469. EX_protein_Cre12.g494450.t1.2
   → protein_Cre12.g494450.t1.2 + 0.0144389 proteinWC

1470. EX_protein_Cre02.g118950.t1.2
   → protein_Cre02.g118950.t1.2 + 0.0117356 proteinWC

1471. EX_protein_Cre12.g494750.t1.2
   → protein_Cre12.g494750.t1.2 + 0.0182359 proteinWC

1472. EX_protein_Cre01.g017300.t1.2
   → protein_Cre01.g017300.t1.2 + 0.0207097 proteinWC

1473. EX_protein_Cre02.g088900.t1.2
   → protein_Cre02.g088900.t1.2 + 0.0324179 proteinWC

1474. EX_protein_Cre48.g761197.t1.1
   → protein_Cre48.g761197.t1.1 + 0.0278126 proteinWC

1475. EX_protein_Cre11.g479500.t1.2
   → protein_Cre11.g479500.t1.2 + 0.0256054 proteinWC

1476. EX_protein_Cre09.g415950.t1.2
   → protein_Cre09.g415950.t1.2 + 0.0222206 proteinWC

1477. EX_protein_Cre13.g581650.t1.2
   → protein_Cre13.g581650.t1.2 + 0.0168636 proteinWC

1478. EX_protein_Cre12.g556050.t1.2
   → protein_Cre12.g556050.t1.2 + 0.0219921 proteinWC

1479. EX_protein_Cre06.g272850.t1.2
   → protein_Cre06.g272850.t1.2 + 0.0258837 proteinWC

1480. EX_protein_Cre10.g423650.t1.2
   → protein_Cre10.g423650.t1.2 + 0.0185217 proteinWC

1481. EX_protein_Cre06.g264350.t1.2
   → protein_Cre06.g264350.t1.2 + 0.0245321 proteinWC

1482. EX_protein_Cre14.g612450.t1.2
   → protein_Cre14.g612450.t1.2 + 0.0260231 proteinWC

1483. EX_protein_Cre02.g108850.t1.2
   → protein_Cre02.g108850.t1.2 + 0.0191412 proteinWC

1484. EX_protein_Cre01.g052100.t1.2
   → protein_Cre01.g052100.t1.2 + 0.0157782 proteinWC

1485. EX_protein_Cre17.g734450.t1.2
   → protein_Cre17.g734450.t1.2 + 0.0165858 proteinWC

1486. EX_protein_Cre06.g299000.t1.2
   → protein_Cre06.g299000.t1.2 + 0.0194709 proteinWC

1487. EX_protein_Cre16.g652550.t1.2
   → protein_Cre16.g652550.t1.2 + 0.0182585 proteinWC

1488. EX_protein_Cre06.g300800.t1.2
   → protein_Cre06.g300800.t1.2 + 0.0171654 proteinWC

1489. EX_protein_Cre06.g265800.t1.2
   → protein_Cre06.g265800.t1.2 + 0.0218927 proteinWC

1490. EX_protein_Cre08.g365400.t1.2
   → protein_Cre08.g365400.t1.2 + 0.0147436 proteinWC

1491. EX_protein_Cre07.g352850.t1.2
   → protein_Cre07.g352850.t1.2 + 0.010613 proteinWC

1492. EX_protein_Cre01.g030050.t1.2
   → protein_Cre01.g030050.t1.2 + 0.0129481 proteinWC

1493. EX_protein_Cre04.g217932.t1.1
   → protein_Cre04.g217932.t1.1 + 0.0120737 proteinWC

1494. EX_protein_Cre01.g000300.t1.1
   → protein_Cre01.g000300.t1.1 + 0.0608695 proteinWC

1495. EX_protein_Cre06.g277100.t1.2
   → protein_Cre06.g277100.t1.2 + 0.0458211 proteinWC

1496. EX_protein_Cre10.g425300.t1.1
   → protein_Cre10.g425300.t1.1 + 0.0416476 proteinWC

1497. EX_protein_Cre01.g028450.t1.2
   → protein_Cre01.g028450.t1.2 + 0.0504454 proteinWC

1498. EX_protein_Cre01.g039750.t1.2
   → protein_Cre01.g039750.t1.2 + 0.0273605 proteinWC

1499. EX_protein_Cre17.g701650.t1.2
   → protein_Cre17.g701650.t1.2 + 0.0152554 proteinWC

1500. EX_protein_Cre04.g223800.t2.1
   → protein_Cre04.g223800.t2.1 + 0.0158216 proteinWC

1501. EX_protein_Cre12.g492650.t1.2
   → protein_Cre12.g492650.t1.2 + 0.0663163 proteinWC

1502. EX_protein_Cre07.g334851.t1.1
   → protein_Cre07.g334851.t1.1 + 0.0277685 proteinWC

1503. EX_protein_Cre12.g499900.t1.2
   → protein_Cre12.g499900.t1.2 + 0.0201142 proteinWC

1504. EX_protein_Cre13.g575800.t1.2
   → protein_Cre13.g575800.t1.2 + 0.0306113 proteinWC

1505. EX_protein_Cre09.g404904.t1.1
   → protein_Cre09.g404904.t1.1 + 0.0870432 proteinWC

1506. EX_protein_Cre05.g248250.t1.1
   → protein_Cre05.g248250.t1.1 + 0.0525927 proteinWC

1507. EX_protein_Cre03.g158800.t3.1
   → protein_Cre03.g158800.t3.1 + 0.0312949 proteinWC

1508. EX_protein_Cre05.g243451.t1.1
   → protein_Cre05.g243451.t1.1 + 0.0230935 proteinWC

1509. EX_protein_Cre16.g691000.t1.2
   → protein_Cre16.g691000.t1.2 + 0.0238614 proteinWC

1510. EX_protein_Cre01.g003200.t1.2
   → protein_Cre01.g003200.t1.2 + 0.0505161 proteinWC

1511. EX_protein_Cre14.g611650.t1.1
   → protein_Cre14.g611650.t1.1 + 0.0927399 proteinWC

1512. EX_protein_Cre05.g234639.t1.1
   → protein_Cre05.g234639.t1.1 + 0.0570341 proteinWC

1513. EX_protein_Cre02.g102500.t1.1
   → protein_Cre02.g102500.t1.1 + 0.03759 proteinWC

1514. EX_protein_Cre06.g278226.t1.1
   → protein_Cre06.g278226.t1.1 + 0.190783 proteinWC

1515. EX_protein_Cre03.g160100.t1.2
   → protein_Cre03.g160100.t1.2 + 0.0339588 proteinWC

1516. EX_protein_Cre17.g711200.t1.2
   → protein_Cre17.g711200.t1.2 + 0.0323791 proteinWC

1517. EX_protein_Cre04.g220350.t2.1
   → protein_Cre04.g220350.t2.1 + 0.0956584 proteinWC

1518. EX_protein_Cre03.g154750.t1.2
   → protein_Cre03.g154750.t1.2 + 0.0612496 proteinWC

1519. EX_protein_Cre06.g308350.t1.2
   → protein_Cre06.g308350.t1.2 + 0.0353141 proteinWC

1520. EX_protein_Cre06.g270850.t1.2
   → protein_Cre06.g270850.t1.2 + 0.19127 proteinWC

1521. EX_protein_Cre17.g726800.t1.2
   → protein_Cre17.g726800.t1.2 + 0.0543058 proteinWC

1522. EX_protein_Cre16.g675450.t2.1
   → protein_Cre16.g675450.t2.1 + 0.0238636 proteinWC

1523. EX_protein_Cre07.g325725.t1.1
   → protein_Cre07.g325725.t1.1 + 0.0319999 proteinWC

1524. EX_protein_Cre08.g363500.t1.2
   → protein_Cre08.g363500.t1.2 + 0.0271159 proteinWC

1525. EX_protein_Cre03.g171350.t1.2
   → protein_Cre03.g171350.t1.2 + 0.052469 proteinWC

1526. EX_protein_Cre16.g671500.t1.2
   → protein_Cre16.g671500.t1.2 + 0.0466955 proteinWC

1527. EX_protein_Cre07.g339350.t1.1
   → protein_Cre07.g339350.t1.1 + 0.0458848 proteinWC

1528. EX_protein_Cre05.g245450.t1.2
   → protein_Cre05.g245450.t1.2 + 0.0404595 proteinWC

1529. EX_protein_Cre01.g001650.t1.2
   → protein_Cre01.g001650.t1.2 + 0.0496044 proteinWC

1530. EX_protein_Cre08.g378250.t2.1
   → protein_Cre08.g378250.t2.1 + 0.033055 proteinWC

1531. EX_protein_Cre01.g002300.t1.2
   → protein_Cre01.g002300.t1.2 + 0.0183669 proteinWC

1532. EX_protein_Cre07.g347800.t1.2
   → protein_Cre07.g347800.t1.2 + 0.0397232 proteinWC

1533. EX_protein_Cre05.g237450.t1.2
   → protein_Cre05.g237450.t1.2 + 0.0316878 proteinWC

1534. EX_protein_Cre01.g036950.t1.2
   → protein_Cre01.g036950.t1.2 + 0.0403814 proteinWC

1535. EX_protein_Cre10.g466250.t1.2
   → protein_Cre10.g466250.t1.2 + 0.112811 proteinWC

1536. EX_protein_Cre12.g538350.t1.1
   → protein_Cre12.g538350.t1.1 + 0.0189649 proteinWC

1537. EX_protein_Cre12.g530950.t1.1
   → protein_Cre12.g530950.t1.1 + 0.0322178 proteinWC

1538. EX_protein_Cre01.g005850.t1.2
   → protein_Cre01.g005850.t1.2 + 0.0206341 proteinWC

1539. EX_protein_Cre06.g278167.t1.1
   → protein_Cre06.g278167.t1.1 + 0.0426278 proteinWC

1540. EX_protein_Cre16.g652100.t1.2
   → protein_Cre16.g652100.t1.2 + 0.055211 proteinWC

1541. EX_protein_Cre05.g234657.t1.1
   → protein_Cre05.g234657.t1.1 + 0.0559575 proteinWC

1542. EX_protein_Cre14.g612500.t1.2
   → protein_Cre14.g612500.t1.2 + 0.0590092 proteinWC

1543. EX_protein_Cre06.g281900.t1.2
   → protein_Cre06.g281900.t1.2 + 0.0818357 proteinWC

1544. EX_protein_Cre03.g154500.t1.2
   → protein_Cre03.g154500.t1.2 + 0.0782314 proteinWC

1545. EX_protein_Cre17.g719250.t1.1
   → protein_Cre17.g719250.t1.1 + 0.059215 proteinWC

1546. EX_protein_Cre07.g342200.t1.2
   → protein_Cre07.g342200.t1.2 + 0.0741105 proteinWC

1547. EX_protein_Cre02.g094100.t1.2
   → protein_Cre02.g094100.t1.2 + 0.0504628 proteinWC

1548. EX_protein_Cre07.g356600.t1.2
   → protein_Cre07.g356600.t1.2 + 0.0846047 proteinWC

1549. EX_protein_ChreCp030
   → protein_ChreCp030 + 0.00524522 proteinWC

Boundary reactions, extra-organism, both ways: H+; H2O; Phosphate; Ammonium; Sulfate; Fe2+; Magnesium; Sodium; photon (380 to 750 nm, visible spectrum); O2; CO2; Acetate.

Boundary reactions, extra-organism, leaves the system: Nitrate; Fe3+; Bicarbonate; D-Ribose; Nitrite; L-Histidine; Urea; acetamide; Guanine; Adenine; Allantoate; Allantoin; Hypoxanthine; L-Ornithine; L-Glutamine; Urate; L-Leucine; L-Arginine; HSO3-; Sulfur; Selenite; Ethanol; Formate; H2; Glycolate; Succinate; D-Lactate; 6-Mercaptopurine; Thioguanine; Tegafur; 5-Fluorouracil; Citalopram; Lidocaine; Ascorbate; Xanthine; Uracil; Methanol; Nicotinamide; Nicotinamide mononucleotide; Thiamine; Protoheme; Biliverdin; Carbon monoxide.

Boundary reactions, thylakoid Lumen, leaves the system: photon (406 to 454 nm, indigo/blue); photon (378 to 482 nm, violet/blue); photon (659 to 684 nm, red); photon (662 to 691 nm, red).

Boundary reactions, chloroplast, leaves the system: photon (417 to 472 nm, indigo/blue); photon (608 to 666 nm, orange/red); 1-Aminocyclopropane-1-carboxylate; (R)-2,3-Dihydroxy-3-methylbutanoate; (R)-2,3-Dihydroxy-3-methylpentanoate; 2-Phosphoglycolate; D-Glycerate 2-phosphate; 3-Carboxy-3-hydroxy-4-methylpentanoate; 3-Phospho-D-glycerate; 4-Aminobutanoate; 5-Methylthioadenosine; 6-phospho-D-glucono-1,5-lactone; 5-amino-1-(5-phospho-D-ribosyl)imidazole; beta-Alanine; S-Adenosylmethioninamine; Dimethylallyl diphosphate; Ethanol; Hexadecanoate (n-C16:0); Hexadecenoate (16:1(9Z)); octadecanoate (n-C18:0); octadecenoate (18:1(11Z)); octadecenoate (18:1(9Z)); trans,trans-Farnesyl diphosphate; D-Glucose 1-phosphate; alpha-D-glucose 6 phosphate; beta-D-glucose 6-phosphate; Glycerol; Geranyl diphosphate; Homogentisate; IMP; Isopentenyl diphosphate; linoleic acid (all cis C18:2) n-6; D-Mannose; 5,10-Methenyltetrahydrofolate; 3'-Phosphoadenylyl sulfate; Protoheme; Palmitoyl-CoA (n-C16:0CoA); Propionate (n-C3:0); Propanoyl-CoA; Putrescine; alpha-D-Ribose 5-phosphate; Riboflavin; HSO3-; Sulfoquinovosyldiacylglycerol (1-(11Z)-octadecenoyl,2-hexadecanoyl, 18:1(11Z)/16:0); Sulfoquinovosyldiacylglycerol (1-(9Z)-octadecenoyl,2-hexadecanoyl, 18:1(9Z)/16:0); Fumarate; Succinate; UMP; Reduced glutathione; Ascorbate; Biotin; 5'-Deoxyadenosine; Thiamine diphosphate; Hydrogen peroxide; GTP; Sulfate; (2R,3Z)-phycocyanobilin; Carbon monoxide; beta-D-Fructose 6-phosphate; Fe3+; Oxaloacetate; Diphosphate; Thiosulfate.

Boundary reactions, eyespot, leaves the system: photon (451 to 526 nm, blue/green).

Boundary reactions, no compartment, leaves the system: enzyme_AAT; enzyme_AAT_rev; enzyme_ALATLm; enzyme_ALATLm_rev; enzyme_ASNTLm; enzyme_ASNTLm_rev; enzyme_ASPO; enzyme_ASPO_rev; enzyme_ASPOm; enzyme_ASPOm_rev; enzyme_ASPTLm; enzyme_ASPTLm_rev; enzyme_ASNTL; enzyme_ASNTL_rev; enzyme_ASPTL; enzyme_ASPTL_rev; enzyme_ALATL; enzyme_ALATL_rev; enzyme_ALATAH; enzyme_ALATAH_rev; enzyme_ASNTAH; enzyme_ASNTAH_rev; enzyme_ASPTAH; enzyme_ASPTAH_rev; enzyme_AGAT; enzyme_AGAT_rev; enzyme_AGATx; enzyme_AGATx_rev; enzyme_ASPS; enzyme_ASPS_rev; enzyme_ASPSE; enzyme_ASPSE_rev; enzyme_ACGAMPM; enzyme_ACGAMPM_rev; enzyme_G6PDA; enzyme_G6PDA_rev; enzyme_UA4E; enzyme_UA4E_rev; enzyme_UDPACGLP; enzyme_UDPACGLP_rev; enzyme_AAPT; enzyme_AAPT_rev; enzyme_ACGAM6PSi; enzyme_ACGAM6PSi_rev; enzyme_GF6PTA; enzyme_GF6PTA_rev; enzyme_UDPGALOR; enzyme_UDPGALOR_rev; enzyme_UMPU; enzyme_UMPU_rev; enzyme_AOTA; enzyme_AOTA_rev; enzyme_AOTAm; enzyme_AOTAm_rev; enzyme_GACT; enzyme_GACT_rev; enzyme_LGGSOR; enzyme_LGGSOR_rev; enzyme_PROOR; enzyme_PROOR_rev; enzyme_AAAT; enzyme_AAAT_rev; enzyme_AABHH; enzyme_AABHH_rev; enzyme_AGGPR; enzyme_AGGPR_rev; enzyme_AGK; enzyme_AGK_rev; enzyme_AODAA; enzyme_AODAA_rev; enzyme_ARGDI; enzyme_ARGDI_rev; enzyme_ARGT; enzyme_ARGT_rev; enzyme_G5DH; enzyme_G5DH_rev; enzyme_G5DHm; enzyme_G5DHm_rev; enzyme_G5DHx; enzyme_G5DHx_rev; enzyme_NOS; enzyme_NOS_rev; enzyme_NOS1; enzyme_NOS1_rev; enzyme_NOS2; enzyme_NOS2_rev; enzyme_ORNTArm; enzyme_ORNTArm_rev; enzyme_P5CR; enzyme_P5CR_rev; enzyme_P5CRm; enzyme_P5CRm_rev; enzyme_PROTL; enzyme_PROTL_rev; enzyme_PCOR; enzyme_PCOR_rev; enzyme_THPOR; enzyme_THPOR_rev; enzyme_P3H5COR; enzyme_P3H5COR_rev; enzyme_ARGTAH; enzyme_ARGTAH_rev; enzyme_PROTAH; enzyme_PROTAH_rev; enzyme_ARGSL; enzyme_ARGSL_rev; enzyme_OCT; enzyme_OCT_rev; enzyme_OCTm; enzyme_OCTm_rev; enzyme_ARGSS; enzyme_ARGSS_rev; enzyme_GLU5K; enzyme_GLU5K_rev; enzyme_GDPMANNE1; enzyme_GDPMANNE1_rev; enzyme_GDPMANNE2; enzyme_GDPMANNE2_rev; enzyme_GDPMANNE3; enzyme_GDPMANNE3_rev; enzyme_ASCBOR4; enzyme_ASCBOR4_rev; enzyme_UDPGLCURH; enzyme_UDPGLCURH_rev; enzyme_GDPGALP; enzyme_GDPGALP_rev; enzyme_GAL1PP; enzyme_GAL1PP_rev; enzyme_GALOR; enzyme_GALOR_rev; enzyme_GALTLOR; enzyme_GALTLOR_rev; enzyme_ASCBOR2; enzyme_ASCBOR2_rev; enzyme_ASCBOR3; enzyme_ASCBOR3_rev; enzyme_PPCOAOm; enzyme_PPCOAOm_rev; enzyme_BAOAT; enzyme_BAOAT_rev; enzyme_BADP; enzyme_BADP_rev; enzyme_HIDP; enzyme_HIDP_rev; enzyme_PBAL; enzyme_PBAL_rev; enzyme_HAL; enzyme_HAL_rev; enzyme_DHDH; enzyme_DHDH_rev.

Boundary reactions, no compartment, leaves the system: enzyme_DHPD; enzyme_DHPD_rev; enzyme_BUPN; enzyme_BUPN_rev; enzyme_44MZYMMO; enzyme_44MZYMMO_rev; enzyme_44MZYMOR; enzyme_44MZYMOR_rev; enzyme_CADMO; enzyme_CADMO_rev; enzyme_CADS; enzyme_CADS_rev; enzyme_CAS; enzyme_CAS_rev; enzyme_CYARTMT; enzyme_CYARTMT_rev; enzyme_CYEUOLCYCI; enzyme_CYEUOLCYCI_rev; enzyme_LNS14DM; enzyme_LNS14DM_rev; enzyme_MERGTROLR; enzyme_MERGTROLR_rev; enzyme_SMO; enzyme_SMO_rev; enzyme_4MZYMCODH; enzyme_4MZYMCODH_rev; enzyme_CHLSTD78I; enzyme_CHLSTD78I_rev; enzyme_CHLSTI; enzyme_CHLSTI_rev; enzyme_FPPS; enzyme_FPPS_rev; enzyme_GPPS; enzyme_GPPS_rev; enzyme_IDI; enzyme_IDI_rev; enzyme_LTHSTRLOR; enzyme_LTHSTRLOR_rev; enzyme_OBFOOLOR; enzyme_OBFOOLOR_rev; enzyme_PSPPS; enzyme_PSPPS_rev; enzyme_SS; enzyme_SS_rev; enzyme_3OACOAR; enzyme_3OACOAR_rev; enzyme_3OACOAS; enzyme_3OACOAS_rev; enzyme_COA1819ZD9DS; enzyme_COA1819ZD9DS_rev; enzyme_ECOAH8; enzyme_ECOAH8_rev; enzyme_ECOAR; enzyme_ECOAR_rev; enzyme_FACOAE160; enzyme_FACOAE160_rev; enzyme_FACOAE180; enzyme_FACOAE180_rev; enzyme_FACOAE1819Z; enzyme_FACOAE1819Z_rev; enzyme_FACOAE1829Z12Z; enzyme_FACOAE1829Z12Z_rev; enzyme_FACOAE1836Z9Z12Z; enzyme_FACOAE1836Z9Z12Z_rev; enzyme_FACOAE1839Z12Z15Z; enzyme_FACOAE1839Z12Z15Z_rev; enzyme_LNLCCOAOR; enzyme_LNLCCOAOR_rev; enzyme_AMAOTr; enzyme_AMAOTr_rev; enzyme_OGMEACPS; enzyme_OGMEACPS_rev; enzyme_OGMEACPR; enzyme_OGMEACPR_rev; enzyme_OGMEACPD; enzyme_OGMEACPD_rev; enzyme_EGMEACPR; enzyme_EGMEACPR_rev; enzyme_OPMEACPS; enzyme_OPMEACPS_rev; enzyme_OPMEACPR; enzyme_OPMEACPR_rev; enzyme_OPMEACPD; enzyme_OPMEACPD_rev; enzyme_EPMEACPR; enzyme_EPMEACPR_rev; enzyme_AOXSr2; enzyme_AOXSr2_rev; enzyme_BTS5; enzyme_BTS5_rev; enzyme_BTNLm; enzyme_BTNLm_rev; enzyme_BTNLm2; enzyme_BTNLm2_rev; enzyme_BCOR; enzyme_BCOR_rev; enzyme_HBCHL; enzyme_HBCHL_rev; enzyme_HBCHLm; enzyme_HBCHLm_rev; enzyme_HBCHLR; enzyme_HBCHLR_rev; enzyme_HBCO_nadp; enzyme_HBCO_nadp_rev; enzyme_HBCO_nadp_m_rev; enzyme_HBNOm; enzyme_HBNOm_rev; enzyme_HBNOx; enzyme_HBNOx_rev; enzyme_APLm; enzyme_APLm_rev; enzyme_BNOR; enzyme_BNOR_rev; enzyme_BTS; enzyme_BTS_rev; enzyme_BTS_nadph; enzyme_BTS_nadph_rev; enzyme_HBCO; enzyme_HBCO_rev; enzyme_HBCOm; enzyme_HBCOm_rev; enzyme_SSNOm; enzyme_SSNOm_rev; enzyme_CALLOSES; enzyme_CALLOSES_rev; enzyme_CALLOSESf; enzyme_CALLOSESf_rev; enzyme_ALAAT; enzyme_ALAAT_rev; enzyme_HCO3E; enzyme_HCO3E_rev; enzyme_HCO3Em; enzyme_HCO3Em_rev; enzyme_MDHCm; enzyme_MDHCm_rev; enzyme_PPC; enzyme_PPC_rev; enzyme_GAPDH_nadp; enzyme_GAPDH_nadp_rev; enzyme_ASPATm; enzyme_ASPATm_rev; enzyme_CY_focytb5_c_rev; enzyme_ETF; enzyme_ETF_rev; enzyme_ETFQO; enzyme_ETFQO_rev; enzyme_CYSTAm; enzyme_CYSTAm_rev; enzyme_MERCPPYRST; enzyme_MERCPPYRST_rev.

Boundary reactions, no compartment, leaves the system: enzyme_ACSERSULL; enzyme_ACSERSULL_rev; enzyme_ACSERSULLm; enzyme_ACSERSULLm_rev; enzyme_CSLm; enzyme_CSLm_rev; enzyme_AATCm; enzyme_AATCm_rev; enzyme_AATGm; enzyme_AATGm_rev; enzyme_CYSATm; enzyme_CYSATm_rev; enzyme_CYSTL; enzyme_CYSTL_rev; enzyme_CYSTAH; enzyme_CYSTAH_rev; enzyme_SATm; enzyme_SATm_rev; enzyme_CITALALDOR; enzyme_CITALALDOR_rev; enzyme_CITALDM; enzyme_CITALDM_rev; enzyme_CITALMO; enzyme_CITALMO_rev; enzyme_CITALOR; enzyme_CITALOR_rev; enzyme_DDMCITALOR; enzyme_DDMCITALOR_rev; enzyme_DMCITALDM; enzyme_DMCITALDM_rev; enzyme_DMCITALOR; enzyme_DMCITALOR_rev; enzyme_LIDODM; enzyme_LIDODM_rev; enzyme_LIDOMO; enzyme_LIDOMO_rev; enzyme_CYTP450R; enzyme_CYTP450R_rev; enzyme_56DH5FLURAAMH; enzyme_56DH5FLURAAMH_rev; enzyme_5FLURAOR; enzyme_5FLURAOR_rev; enzyme_5FLURAPRT; enzyme_5FLURAPRT_rev; enzyme_6MPURPRT; enzyme_6MPURPRT_rev; enzyme_6TINS5MPOR; enzyme_6TINS5MPOR_rev; enzyme_6TXAN5MPAML; enzyme_6TXAN5MPAML_rev; enzyme_AFLBURPPAAMH; enzyme_AFLBURPPAAMH_rev; enzyme_TEGAMO; enzyme_TEGAMO_rev; enzyme_TGUAPRT; enzyme_TGUAPRT_rev; enzyme_ACCOACm; enzyme_ACCOACm_rev; enzyme_MCOATAm; enzyme_MCOATAm_rev; enzyme_BTNCm; enzyme_BTNCm_rev; enzyme_ECOAH2m; enzyme_ECOAH2m_rev; enzyme_ECOAH3m; enzyme_ECOAH3m_rev; enzyme_ECOAH4m; enzyme_ECOAH4m_rev; enzyme_ECOAH5m; enzyme_ECOAH5m_rev; enzyme_ECOAH6m; enzyme_ECOAH6m_rev; enzyme_ECOAH7m; enzyme_ECOAH7m_rev; enzyme_HACD2m; enzyme_HACD2m_rev; enzyme_HACD3m; enzyme_HACD3m_rev; enzyme_HACD4m; enzyme_HACD4m_rev; enzyme_HACD5m; enzyme_HACD5m_rev; enzyme_HACD6m; enzyme_HACD6m_rev; enzyme_HACD7m; enzyme_HACD7m_rev; enzyme_ACACT2m; enzyme_ACACT2m_rev; enzyme_ACACT3m; enzyme_ACACT3m_rev; enzyme_ACACT4m; enzyme_ACACT4m_rev; enzyme_ACACT5m; enzyme_ACACT5m_rev; enzyme_ACACT6m; enzyme_ACACT6m_rev; enzyme_ACACT7m; enzyme_ACACT7m_rev; enzyme_ACOAR2m; enzyme_ACOAR2m_rev; enzyme_ACOAR3m; enzyme_ACOAR3m_rev; enzyme_ACOAR4m; enzyme_ACOAR4m_rev; enzyme_ACOAR5m; enzyme_ACOAR5m_rev; enzyme_ACOAR6m; enzyme_ACOAR6m_rev; enzyme_ACOAR7m; enzyme_ACOAR7m_rev; enzyme_ACACT1; enzyme_ACACT1_rev; enzyme_ACACT2; enzyme_ACACT2_rev; enzyme_ACACT3; enzyme_ACACT3_rev; enzyme_ACACT4; enzyme_ACACT4_rev; enzyme_ACACT5; enzyme_ACACT5_rev; enzyme_ACACT6; enzyme_ACACT6_rev; enzyme_ACACT7; enzyme_ACACT7_rev; enzyme_ECOAH1; enzyme_ECOAH1_rev; enzyme_ECOAH2; enzyme_ECOAH2_rev; enzyme_ECOAH3; enzyme_ECOAH3_rev; enzyme_ECOAH4; enzyme_ECOAH4_rev; enzyme_ECOAH5; enzyme_ECOAH5_rev; enzyme_ECOAH6; enzyme_ECOAH6_rev; enzyme_ECOAH7; enzyme_ECOAH7_rev; enzyme_HACD1; enzyme_HACD1_rev; enzyme_HACD2; enzyme_HACD2_rev; enzyme_HACD3; enzyme_HACD3_rev; enzyme_HACD4; enzyme_HACD4_rev; enzyme_HACD5; enzyme_HACD5_rev; enzyme_HACD6; enzyme_HACD6_rev.